Pathway: Valine, leucine and isoleucine degradation - Salmonella enterica subsp. enterica serovar Gallinarum/pullorum CDC1983-67
KEGG pathway sega00280
Organism: Salmonella enterica subsp. enterica serovar Gallinarum/pullorum CDC1983-67 (Prokaryotes > Bacteria > Enterobacteria > Salmonella)
The steps and any description are KEGG's general ones. This genome's genes are matched to them by orthology.
Class: Metabolism > Amino acid metabolism

Reactions
L-Leucine <=> 4-Methyl-2-oxopentanoate. L-Leucine + 2-Oxoglutarate <=> 4-Methyl-2-oxopentanoate + L-Glutamate (R01090, EC 2.6.1.42). Catalysed by branched-chain amino acid aminotransferase: ilvE (SPUCDC_3507).
Enzyme N6-(dihydrolipoyl)lysine => Enzyme N6-(lipoyl)lysine. Enzyme N6-(dihydrolipoyl)lysine + NAD+ <=> Enzyme N6-(lipoyl)lysine + NADH + H+ (R07618, EC 1.8.1.4). Catalysed by dihydrolipoyl dehydrogenase: lpdA (SPUCDC_0166).
3-Methylbutanoyl-CoA => 3-Methylcrotonyl-CoA. 3-Methylbutanoyl-CoA + FAD <=> 3-Methylcrotonyl-CoA + FADH2 (R04095, EC 1.3.8.7). Catalysed by acyl-CoA dehydrogenase: SPUCDC_2097.
(S)-2-Methylbutanoyl-CoA => 2-Methylbut-2-enoyl-CoA. (S)-2-Methylbutanoyl-CoA + Acceptor <=> 2-Methylbut-2-enoyl-CoA + Reduced acceptor (R03172, EC 1.3.8.7). Catalysed by acyl-CoA dehydrogenase: SPUCDC_2097.
2-Methylbut-2-enoyl-CoA => (2S,3S)-3-Hydroxy-2-methylbutanoyl-CoA. (2S,3S)-3-Hydroxy-2-methylbutanoyl-CoA <=> 2-Methylbut-2-enoyl-CoA + H2O (R04204, EC 4.2.1.17). Catalysed by 3-hydroxyacyl-CoA dehydrogenase / enoyl-CoA hydratase / 3-hydroxybutyryl-CoA epimerase: yfcX (SPUCDC_0496); 3-hydroxyacyl-CoA dehydrogenase / enoyl-CoA hydratase / 3-hydroxybutyryl-CoA epimerase / enoyl-CoA isomerase: fadB (SPUCDC_3435).
(2S,3S)-3-Hydroxy-2-methylbutanoyl-CoA <=> 2-Methylacetoacetyl-CoA. (2S,3S)-3-Hydroxy-2-methylbutanoyl-CoA + NAD+ <=> 2-Methylacetoacetyl-CoA + NADH + H+ (R04203, EC 1.1.1.35). Catalysed by 3-hydroxyacyl-CoA dehydrogenase / enoyl-CoA hydratase / 3-hydroxybutyryl-CoA epimerase: yfcX; 3-hydroxyacyl-CoA dehydrogenase / enoyl-CoA hydratase / 3-hydroxybutyryl-CoA epimerase / enoyl-CoA isomerase: fadB.
2-Methylacetoacetyl-CoA => Propanoyl-CoA + Acetyl-CoA. Propanoyl-CoA + Acetyl-CoA <=> CoA + 2-Methylacetoacetyl-CoA (R00927, EC 2.3.1.16). Catalysed by acetyl-CoA acyltransferase: yfcY (SPUCDC_0495), fadA (SPUCDC_3436).
Acetyl-CoA <=> Acetoacetyl-CoA. 2 Acetyl-CoA <=> CoA + Acetoacetyl-CoA (R00238, EC 2.3.1.16, 2.3.1.9). Catalysed by acetyl-CoA C-acetyltransferase: yqeF (SPUCDC_3018); acetyl-CoA acyltransferase: yfcY, fadA.
2-Methylpropanoyl-CoA => 2-Methylprop-2-enoyl-CoA. 2-Methylpropanoyl-CoA + Acceptor <=> 2-Methylprop-2-enoyl-CoA + Reduced acceptor (R02661, EC 1.3.8.7). Catalysed by acyl-CoA dehydrogenase: SPUCDC_2097.
2-Methylprop-2-enoyl-CoA => (S)-3-Hydroxyisobutyryl-CoA. 2-Methylprop-2-enoyl-CoA + H2O <=> (S)-3-Hydroxyisobutyryl-CoA (R04224, EC 4.2.1.17). Catalysed by 3-hydroxyacyl-CoA dehydrogenase / enoyl-CoA hydratase / 3-hydroxybutyryl-CoA epimerase: yfcX; 3-hydroxyacyl-CoA dehydrogenase / enoyl-CoA hydratase / 3-hydroxybutyryl-CoA epimerase / enoyl-CoA isomerase: fadB.
3-Methylcrotonyl-CoA <=> 3-Hydroxyisovaleryl-CoA. 3-Hydroxyisovaleryl-CoA <=> 3-Methylcrotonyl-CoA + H2O (R04137, EC 4.2.1.17). Catalysed by 3-hydroxyacyl-CoA dehydrogenase / enoyl-CoA hydratase / 3-hydroxybutyryl-CoA epimerase: yfcX; 3-hydroxyacyl-CoA dehydrogenase / enoyl-CoA hydratase / 3-hydroxybutyryl-CoA epimerase / enoyl-CoA isomerase: fadB.
L-Valine <=> 3-Methyl-2-oxobutanoic acid. L-Valine + 2-Oxoglutarate <=> 3-Methyl-2-oxobutanoic acid + L-Glutamate (R01214, EC 2.6.1.42). Catalysed by branched-chain amino acid aminotransferase: ilvE.
L-Isoleucine <=> (S)-3-Methyl-2-oxopentanoic acid. L-Isoleucine + 2-Oxoglutarate <=> (S)-3-Methyl-2-oxopentanoic acid + L-Glutamate (R02199, EC 2.6.1.42). Catalysed by branched-chain amino acid aminotransferase: ilvE.
